Bradyrhizobium japonicum USDA 110 SEED model (ModelSEED/ProjectNotebooks): Entner-Doudoroff Pathway
Organism: Bradyrhizobium diazoefficiens USDA 110
5 reactions and 8 genes.

reaction | equation | compartment | EC | gene rule | PMID
beta-D-Glucose:NAD+ 1-oxoreductase | NAD + beta-D-Glucose <=> NADH + H+ + Gluconolactone | cytosol | 1.1.1.47 | peg.7185 | -
beta-D-Glucose:NADP+ 1-oxoreductase | NADP + beta-D-Glucose <=> NADPH + H+ + Gluconolactone | cytosol | 1.1.1.47 | peg.7185 | -
D-Glucono-1,5-lactone lactonohydrolase | H2O + Gluconolactone <=> H+ + GLCN | cytosol | 3.1.1.17 | peg.2817 or peg.2956 or peg.3369 or peg.6437 or peg.6697 | -
D-gluconate hydro-lyase | GLCN => H2O + 2-keto-3-deoxygluconate | cytosol | 4.2.1.39 | peg.5276 | -
6-Phospho-D-glucono-1,5-lactone lactonohydrolase | H2O + 6-phospho-D-glucono-1-5-lactone <=> H+ + 6-Phospho-D-gluconate | cytosol | 3.1.1.31 | peg.6761 | -

Genes: peg.5276, peg.7185, peg.2817, peg.2956, peg.3369, peg.6437, peg.6697, peg.6761